# Cardiolipin Biosynthesis CL(18:1(9Z)/18:2(9Z,11Z)/18:2(9Z,11Z)/18:2(9Z,12Z)) (SMP0214752, PW216445)

Organism: Homo sapiens
Category: Metabolite Pathway / Metabolic

## Description
Cardiolipin (CL) is an important component of the inner mitochondrial membrane where it constitutes about 20% of the total lipid composition. It is essential for the optimal function of numerous enzymes that are involved in mitochondrial energy metabolism (Wikipedia). Cardiolipin biosynthesis occurs mainly in the mitochondria, but there also exists an alternative synthesis route for CDP-diacylglycerol that takes place in the endoplasmic reticulum. This second route may supplement this pathway. All membrane-localized enzymes are coloured dark green in the image. First, dihydroxyacetone phosphate (or glycerone phosphate) from glycolysis is used by the cytosolic enzyme glycerol-3-phosphate dehydrogenase [NAD(+)] to synthesize sn-glycerol 3-phosphate. Second, the mitochondrial outer membrane enzyme glycerol-3-phosphate acyltransferase esterifies an acyl-group to the sn-1 position of sn-glycerol 3-phosphate to form 1-acyl-sn-glycerol 3-phosphate (lysophosphatidic acid or LPA). Third, the enzyme 1-acyl-sn-glycerol-3-phosphate acyltransferase converts LPA into phosphatidic acid (PA or 1,2-diacyl-sn-glycerol 3-phosphate) by esterifying an acyl-group to the sn-2 position of the glycerol backbone. PA is then transferred to the inner mitochondrial membrane to continue cardiolipin synthesis. Fourth, magnesium-dependent phosphatidate cytidylyltransferase catalyzes the conversion of PA into CDP-diacylglycerol. Fifth, CDP-diacylglycerol--glycerol-3-phosphate 3-phosphatidyltransferase synthesizes phosphatidylglycerophosphate (PGP). Sixth, phosphatidylglycerophosphatase and protein-tyrosine phosphatase dephosphorylates PGP to form phosphatidylglycerol (PG). Last, cardiolipin synthase catalyzes the synthesis of cardiolipin by transferring a phosphatidyl group from a second CDP-diacylglycerol to PG. It requires a divalent metal cation cofactor.

## Proteins
Glycerol-3-phosphate dehydrogenase [NAD(+)], cytoplasmic (GPD1, P21695); 1-Acyl-sn-glycerol-3-phosphate acyltransferase epsilon (AGPAT5, Q9NUQ2); Phosphatidate cytidylyltransferase 2 (CDS2, O95674); CDP-diacylglycerol--glycerol-3-phosphate 3-phosphatidyltransferase, mitochondrial (PGS1, Q32NB8); Phosphatidylglycerophosphatase and protein-tyrosine phosphatase 1 (PTPMT1, Q8WUK0); Glycerol-3-phosphate acyltransferase

## Genes in the diagram
GPAM

## Metabolites
(9Z,11Z)-Octadecadienoyl-CoA; Coenzyme A; Cytidine monophosphate; Cytidine triphosphate; Dihydroxyacetone phosphate; Glycerol 3-phosphate; Hydrogen Ion; LysoPA(18:1(9Z)/0:0); NAD; NADH; Oleoyl-CoA; PG(16:0/16:0); Phosphate; Pyrophosphate; Water

## Reactions among these elements
1. Dihydroxyacetone phosphate + NADH => Glycerol 3-phosphate + NAD; enzyme: Glycerol-3-phosphate dehydrogenase [NAD(+)], cytoplasmic (GPD1)
2. Oleoyl-CoA + Glycerol 3-phosphate => Coenzyme A + LysoPA(18:1(9Z)/0:0); enzyme: Glycerol-3-phosphate acyltransferase (GPAM), glycerol-3-phosphate acyltransferase

## References
PMID 16678169, PMID 21173190, PMID 22409430, PMID 16460752, PMID 24549054, PMID 7772607, PMID 14702039, PMID 17974005